One subsystem of 370_genome (pavan-kumar-s/community_modelling), a genome-scale metabolic model of an organism or community that the file does not name: 4 reactions and 1 gene.

1. D-glucose-6-phosphate aldose-ketose-isomerase, EC 5.3.1.9
   D-glucose-6-phosphate ⇌ D-fructose-6-phosphate  (cytosol)
   Genes: NODE_3_41429_39759

2. beta-D-Glucose 6-phosphate ketol-isomerase, EC 5.3.1.9
   beta-D-Glucose 6-phosphate ⇌ D-fructose-6-phosphate  (cytosol)
   Genes: NODE_3_41429_39759

3. alpha-D-Glucose 6-phosphate ketol-isomerase, EC 5.3.1.9
   D-glucose-6-phosphate ⇌ beta-D-Glucose 6-phosphate  (cytosol)
   Genes: NODE_3_41429_39759

4. alpha-D-Glucose 6-phosphate ketol-isomerase, EC 5.3.1.9
   6-O-phosphonato-alpha-D-glucopyranose ⇌ 6-O-phosphonato-beta-D-fructofuranose  (cytosol)
   Genes: NODE_3_41429_39759

Subsystem: 1,5-anhydrofructose degradation